Pathway: Degradation of aromatic compounds - Helicobacter pylori oki102
KEGG pathway hpyb01220
Organism: Helicobacter pylori oki102 (Prokaryotes > Bacteria > Campylobacterota > Helicobacter)
Derived from the reference map by orthology, which does not show that the pathway is active here.
Class: Pathway map

Microorganisms are known to be capable of degrading diverse chemical substances including man-made chemicals in the environment that are mostly aromatic compounds. This diagram illustrates combination patterns of reaction modules for biodegradation of aromatic compounds, consisting of three main types of ring dihydroxylation modules, followed by meta- or ortho-cleavage modules, together with an optional preprocessing module for converting methyl group to carboxyl group on the aromatic ring.

Reactions
2-Hydroxymuconate <=> gamma-Oxalocrotonate (R03966, EC 5.3.2.6). Catalysed by 4-oxalocrotonate tautomerase: HPOKI102_04830.
2-Hydroxy-5-methyl-cis,cis-muconate <=> 2-Oxo-5-methyl-cis-muconate (R05389, EC 5.3.2.6). Catalysed by 4-oxalocrotonate tautomerase: HPOKI102_04830.
Phenol => 4-Hydroxybenzoate. 4-Hydroxybenzoate <=> Phenol + CO2 (R01238, EC 4.1.1.61). Catalysed by flavin prenyltransferase: HPOKI102_07460.
